ijo1366_server (dmccloskey/thermodynamics): Histidine Metabolism
Organism: Escherichia coli str. K-12 substr. MG1655
10 reactions and 9 genes.

1. Phosphoribosylpyrophosphate synthetase (PRPPS), EC 2.7.6.1
   alpha-D-Ribose 5-phosphate + ATP <-> H+ + AMP + 5-Phospho-alpha-D-ribose 1-diphosphate  (cytosol)
   Genes: prs

2. ATP phosphoribosyltransferase (ATPPRT), EC 2.4.2.17
   ATP + 5-Phospho-alpha-D-ribose 1-diphosphate -> Diphosphate + 1-(5-Phosphoribosyl)-ATP  (cytosol)
   Genes: hisG

3. Phosphoribosyl-ATP pyrophosphatase (PRATPP), EC 3.6.1.31
   1-(5-Phosphoribosyl)-ATP + H2O -> H+ + 1-(5-Phosphoribosyl)-AMP + Diphosphate  (cytosol)
   Genes: hisI

4. Phosphoribosyl-AMP cyclohydrolase (PRAMPC), EC 3.5.4.19
   1-(5-Phosphoribosyl)-AMP + H2O -> 1-(5-Phosphoribosyl)-5-[(5-phosphoribosylamino)methylideneamino]imidazole-4-carboxamide  (cytosol)
   Genes: hisI

5. 1-(5-phosphoribosyl)-5-[(5-phosphoribosylamino)methylideneamino)imidazole-4-carboxamide isomerase (PRMICI), EC 5.3.1.16
   1-(5-Phosphoribosyl)-5-[(5-phosphoribosylamino)methylideneamino]imidazole-4-carboxamide <-> 5-[(5-phospho-1-deoxyribulos-1-ylamino)methylideneamino]-1-(5-phosphoribosyl)imidazole-4-carboxamide  (cytosol)
   Genes: hisA

6. Imidazole-glycerol-3-phosphate synthase (IG3PS), EC 2.4.2.-, 4.1.3.-, 4.3.2.
   5-[(5-phospho-1-deoxyribulos-1-ylamino)methylideneamino]-1-(5-phosphoribosyl)imidazole-4-carboxamide + L-Glutamine -> H+ + L-Glutamate + 5-Amino-1-(5-Phospho-D-ribosyl)imidazole-4-carboxamide + D-erythro-1-(Imidazol-4-yl)glycerol 3-phosphate  (cytosol)
   Genes: hisH and hisF

7. Imidazoleglycerol-phosphate dehydratase (IGPDH), EC 4.2.1.19
   D-erythro-1-(Imidazol-4-yl)glycerol 3-phosphate -> H2O + 3-(Imidazol-4-yl)-2-oxopropyl phosphate  (cytosol)
   Genes: hisB

8. Histidinol-phosphate transaminase (HSTPT), EC 2.6.1.9
   L-Glutamate + 3-(Imidazol-4-yl)-2-oxopropyl phosphate -> 2-Oxoglutarate + L-Histidinol phosphate  (cytosol)
   Genes: hisC

9. Histidinol-phosphatase (HISTP), EC 3.1.3.15
   L-Histidinol phosphate + H2O -> L-Histidinol + Phosphate  (cytosol)
   Genes: hisB

10. Histidinol dehydrogenase (HISTD), EC 1.1.1.23
   L-Histidinol + 2 NAD+ + H2O -> 3 H+ + L-Histidine + 2 NADH  (cytosol)
   Genes: hisD

Genes: hisG, hisD, hisB, hisC, hisH, hisF, hisI, hisA, prs